Pseudomonas_fluorescens_Pf-5_SEED_model (yw595/SEED): Fatty acid elongation
Organism: Pseudomonas fluorescens
18 reactions and 19 genes.
The model file names no subsystems; reactions are grouped by the subsystem or pathway that their identifiers have in BiGG, VMH, KEGG or MetaCyc, so a group may be only a fragment of its pathway.

1. Hexanoyl-CoA:acetyl-CoA C-acyltransferase, EC 2.3.1.16
   Acetyl-CoA + Hexanoyl-CoA <-> CoA + 3-Oxooctanoyl-CoA  (cytosol)
   Genes: (peg.2999) or (peg.1980) or (peg.4435) or (peg.727) or (peg.1870) or (peg.3728) or (peg.1511)

2. (S)-Hydroxyoctanoyl-CoA:NAD+ oxidoreductase, EC 1.1.1.35
   NAD + (S)-Hydroxyoctanoyl-CoA <-> NADH + H+ + 3-Oxooctanoyl-CoA  (cytosol)
   Genes: (peg.1871 and peg.1979) or (peg.1871 and peg.298) or (peg.1512 and peg.1871) or (peg.1871)

3. (S)-3-Hydroxytetradecanoyl-CoA hydro-lyase, EC 4.2.1.17
   (S)-3-Hydroxytetradecanoyl-CoA <-> H2O + (2E)-Tetradecenoyl-CoA  (cytosol)
   Genes: (peg.3077) or (peg.1979) or (peg.298) or (peg.1512) or (peg.4909) or (peg.2765) or (peg.1466) or (peg.4351)

4. (S)-3-Hydroxyhexadecanoyl-CoA:NAD+ oxidoreductase, EC 1.1.1.35
   NAD + (S)-3-Hydroxyhexadecanoyl-CoA <-> NADH + H+ + 3-Oxopalmitoyl-CoA  (cytosol)
   Genes: (peg.1871 and peg.1979) or (peg.1871 and peg.298) or (peg.1512 and peg.1871) or (peg.1871)

5. myristoyl-CoA:acetylCoA C-myristoyltransferase, EC 2.3.1.16
   Acetyl-CoA + Myristoyl-CoA <-> CoA + 3-Oxopalmitoyl-CoA  (cytosol)
   Genes: (peg.2999) or (peg.1980) or (peg.4435) or (peg.727) or (peg.1870) or (peg.3728) or (peg.1511)

6. Lauroyl-CoA:acetyl-CoA C-acyltransferase, EC 2.3.1.16
   Acetyl-CoA + Lauroyl-CoA <-> CoA + 3-Oxotetradecanoyl-CoA  (cytosol)
   Genes: (peg.2999) or (peg.1980) or (peg.4435) or (peg.727) or (peg.1870) or (peg.3728) or (peg.1511)

7. (S)-3-Hydroxytetradecanoyl-CoA:NAD+ oxidoreductase, EC 1.1.1.35
   NAD + (S)-3-Hydroxytetradecanoyl-CoA <-> NADH + H+ + 3-Oxotetradecanoyl-CoA  (cytosol)
   Genes: (peg.1871 and peg.1979) or (peg.1871 and peg.298) or (peg.1512 and peg.1871) or (peg.1871)

8. (S)-3-Hydroxydodecanoyl-CoA:NAD+ oxidoreductase, EC 1.1.1.35
   NAD + (S)-3-Hydroxydodecanoyl-CoA <-> NADH + H+ + 3-Oxododecanoyl-CoA  (cytosol)
   Genes: (peg.1871 and peg.1979) or (peg.1871 and peg.298) or (peg.1512 and peg.1871) or (peg.1871)

9. Decanoyl-CoA:acetyl-CoA C-acyltransferase, EC 2.3.1.16
   Acetyl-CoA + Decanoyl-CoA <-> CoA + 3-Oxododecanoyl-CoA  (cytosol)
   Genes: (peg.2999) or (peg.1980) or (peg.4435) or (peg.727) or (peg.1870) or (peg.3728) or (peg.1511)

10. (S)-Hydroxydecanoyl-CoA:NAD+ oxidoreductase, EC 1.1.1.35
   NAD + (S)-Hydroxydecanoyl-CoA <-> NADH + H+ + 3-Oxodecanoyl-CoA  (cytosol)
   Genes: (peg.1871 and peg.1979) or (peg.1871 and peg.298) or (peg.1512 and peg.1871) or (peg.1871)

11. Octanoyl-CoA:acetyl-CoA C-acyltransferase, EC 2.3.1.16
   Acetyl-CoA + Octanoyl-CoA <-> CoA + 3-Oxodecanoyl-CoA  (cytosol)
   Genes: (peg.2999) or (peg.1980) or (peg.4435) or (peg.727) or (peg.1870) or (peg.3728) or (peg.1511)

12. (S)-Hydroxyhexanoyl-CoA hydro-lyase, EC 4.2.1.17
   (S)-Hydroxyhexanoyl-CoA <-> H2O + (2E)-Hexenoyl-CoA  (cytosol)
   Genes: (peg.3077) or (peg.1979) or (peg.298) or (peg.1512) or (peg.4909) or (peg.2765) or (peg.1466) or (peg.4351)

13. (S)-Hydroxydecanoyl-CoA hydro-lyase, EC 4.2.1.17
   (S)-Hydroxydecanoyl-CoA <-> H2O + (2E)-Decenoyl-CoA  (cytosol)
   Genes: (peg.3077) or (peg.1979) or (peg.298) or (peg.1512) or (peg.4909) or (peg.2765) or (peg.1466) or (peg.4351)

14. Acetyl-CoA:acetyl-CoA C-acetyltransferase, EC 2.3.1.9
   Acetyl-CoA + Butyryl-CoA <-> CoA + 3-Oxohexanoyl-CoA  (cytosol)
   Genes: (peg.2999) or (peg.3126) or (peg.1980) or (peg.5395) or (peg.2361) or (peg.727) or (peg.1870) or (peg.2999) or (peg.1980) or (peg.4435) or (peg.727) or (peg.1870) or (peg.3728) or (peg.1511)

15. (S)-Hydroxyhexanoyl-CoA:NAD+ oxidoreductase, EC 1.1.1.35
   NAD + (S)-Hydroxyhexanoyl-CoA <-> NADH + H+ + 3-Oxohexanoyl-CoA  (cytosol)
   Genes: (peg.1871 and peg.1979) or (peg.1871 and peg.298) or (peg.1512 and peg.1871) or (peg.1871)

16. (S)-3-Hydroxyhexadecanoyl-CoA hydro-lyase, EC 4.2.1.17
   (S)-3-Hydroxyhexadecanoyl-CoA <-> H2O + (2E)-Hexadecenoyl-CoA  (cytosol)
   Genes: (peg.3077) or (peg.1979) or (peg.298) or (peg.1512) or (peg.4909) or (peg.2765) or (peg.1466) or (peg.4351)

17. (S)-3-Hydroxydodecanoyl-CoA hydro-lyase, EC 4.2.1.17
   (S)-3-Hydroxydodecanoyl-CoA <-> H2O + (2E)-Dodecenoyl-CoA  (cytosol)
   Genes: (peg.3077) or (peg.1979) or (peg.298) or (peg.1512) or (peg.4909) or (peg.2765) or (peg.1466) or (peg.4351)

18. (S)-Hydroxyoctanoyl-CoA hydro-lyase, EC 4.2.1.17
   (S)-Hydroxyoctanoyl-CoA <-> H2O + (2E)-Octenoyl-CoA  (cytosol)
   Genes: (peg.3077) or (peg.1979) or (peg.298) or (peg.1512) or (peg.4909) or (peg.2765) or (peg.1466) or (peg.4351)